AGORA2 Staphylococcus aureus subsp aureus 21269: Alanine and aspartate metabolism
Organism: Staphylococcus aureus subsp aureus 21269
8 reactions and 10 genes.

1. L-alanine dehydrogenase (ALAD_L), EC 1.4.1.1
   L-alanine + H2O + NAD+ → H+ + NADH + Ammonium + Pyruvate  (cytosol)
   Genes: 904749.3.278.peg or 904749.3.1612.peg or 904749.3.1613.peg

2. Alanine Racemase (ALAR), EC 5.1.1.1
   L-alanine ⇌ D-alanine  (cytosol)
   Genes: 904749.3.2632.peg
   Rhea 20252; KEGG R00401; MetaNetX MNXR95693

3. D-alanine--D-alanine ligase (EC 6.3.2.4) (ALAALA)
   2 D-alanine + ATP → ADP + D-Alanyl-D-alanine + H+ + phosphate  (cytosol)
   MetaNetX MNXR614

4. Argininosuccinate Lyase (ARGSL), EC 4.3.2.1
   N(omega)-(L-Arginino)succinate ⇌ L-arginine + Fumarate  (cytosol)
   Genes: 904749.3.1116_25.peg or 904749.3.429_26.peg
   Rhea 24023; KEGG R01086; MetaNetX MNXR95948

5. Argininosuccinate Synthase (ARGSS), EC 6.3.4.5
   L-aspartate + ATP + L-citrulline → AMP + N(omega)-(L-Arginino)succinate + H+ + Diphosphate  (cytosol)
   Genes: 904749.3.428_23.peg
   Rhea 10935; KEGG R01954; MetaNetX MNXR95949

6. Asparagine Synthase (Glutamine-Hydrolysing) (ASNS1), EC 6.3.5.4
   L-aspartate + ATP + L-glutamine + H2O → AMP + L-asparagine + L-glutamate + H+ + Diphosphate  (cytosol)
   Rhea 12231; KEGG R00578; MetaNetX MNXR96059

7. L-Asparagine Amidohydrolase / Cyanoamino Acid Metabolism / Nitrogen Metabolism Ec:3.5.1.1 Ec:3.5.1.38 (r0127)
   L-asparagine + H2O → L-aspartate + Ammonium  (cytosol)
   Genes: 904749.3.2415_15.peg
   MetaNetX MNXR81754

8. Aspartate Transaminase (ASPTA), EC 2.6.1.1
   2-Oxoglutarate + L-aspartate ⇌ L-glutamate + Oxaloacetate  (cytosol)
   Genes: 904749.3.1146.peg or 904749.3.2340.peg
   Rhea 21827; KEGG R00355; MetaNetX MNXR96079

Genes: 904749.3.278.peg, 904749.3.1612.peg, 904749.3.1613.peg, 904749.3.2632.peg, 904749.3.1116_25.peg, 904749.3.429_26.peg, 904749.3.428_23.peg, 904749.3.1146.peg, 904749.3.2340.peg, 904749.3.2415_15.peg